Organism: Saccharomyces cerevisiae
Category: Metabolite Pathway / Metabolic

Description
The biosynthesis of cardiolipin (CL) begins in the endoplasmic reticulum. Glycerone phosphate interacts with an NADPH resulting in the release of NADP and glycerol 3-phosphate. Glycerol 3-phosphate reacts with glycerol-3-phosphate O-acyltransferase resulting in the release of 1-acyl-sn-glycerol 3-phosphate (lysophosphatidic acid or LysoPA). The resulting compound reacts with an acyl-CoA via lysophosphatidate acyltransferase, resulting in the release of a phosphatidic acid (PA or 1,2-diacyl-sn-glycerol 3-phosphate). Phosphatidic acid is transported to the mitochondrial outer membrane. Once in, it gets transported into the mitochondrial inner membrane. The phosphatidic acid reacts with cytidine triphosphate through a phosphatidate cytidyltransferase resulting in the release of a CDP-diacylglycerol (CDP-DG). The resulting compound reacts with a glycerol 3-phosphate through a CDP-diacylglycerol-glycerol-3-phosphate 3-phosphatidyltransferase resulting in the release of cytidine monophosphate and phosphatidylglycerophosphate (PGP). PGP reacts with phosphatidylglycerophosphatase GEP4 resulting in the release of phosphatidylglycerol (PG). PG reacts with a CDP-DG through a cardiolipin synthase resulting in the release of CL and cytidine monophosphate. Cardiolipin remodelling begins with the removal of an acyl chain to form 1-monolysocardiolipin (1-MLCL) via the lipase Cld1p. This is followed by the enzyme Taz1p transferring an acyl chain from a phospholipid (e.g. phosphatidylcholine) to reform cardiolipin.

Proteins
Glycerol-3-phosphate O-acyltransferase 2 (GPT2, P36148); Glycerol-3-phosphate O-acyltransferase 1 (SCT1, P32784); acyl-CoA:lyso-phospholipid acyltransferase (ALE1, Q08548); Probable 1-acyl-sn-glycerol-3-phosphate acyltransferase (SLC1, P33333); Lipase 4 (TGL4, P36165); Lysophosphatidic acid:oleoyl-CoA acyltransferase 1 (LOA1, Q06508); Lipase 5 (TGL5, Q12043); CDP-diacylglycerol--glycerol-3-phosphate 3-phosphatidyltransferase (PGS1, P25578); Phosphatidate cytidylyltransferase, mitochondrial (TAM41, P53230); Phosphatidylglycerophosphatase GEP4, mitochondrial (GEP4, P38812); Protein UPS1, mitochondrial (UPS1, Q05776); Mitochondrial distribution and morphology protein 34 (MDM34, P53083); Phosphatidate cytidylyltransferase (CDS1, P38221); Mitochondrial distribution and morphology protein 35 (MDM35, O60200); Maintenance of mitochondrial morphology protein 1 (MMM1, P41800); Mitochondrial distribution and morphology protein 10 (MDM10, P18409); Mitochondrial distribution and morphology protein 12 (MDM12, Q92328); Cardiolipin synthase (CMP-forming) (CRD1, Q07560); lipase Cldp1 (CENPK1137D_3078, N1P9W4); transacylase Taz1p (CENPK1137D_1833, N1NWI7)

Metabolites
(2E)-Hexadecenoyl-CoA; 1-MLCL(0:0/16:0/16:0/16:0); 1-palmitoylglycerol 3-phosphate; 2-MLCL(16:0/16:0/16:0/0:0); CDP-DG(12:0/15:1(11Z)); CDP-DG(16:1(9Z)/27:1(9Z)); CL(12:0/15:1(11Z)/16:1(9Z)/27:1(9Z)); Coenzyme A; Cytidine monophosphate; Cytidine triphosphate; Glycerol 3-phosphate; Glycerone phosphate; Hydrogen Ion; NADP; NADPH; PA(12:0/15:1(11Z)); PG(16:0/16:0); PGP(16:0/16:0); Palmityl-CoA; Phosphate; Pyrophosphate; Water

Steps
1. Hydrogen Ion + Glycerone phosphate + NADPH => NADP + Glycerol 3-phosphate
2. (2E)-Hexadecenoyl-CoA + Glycerol 3-phosphate => Coenzyme A + 1-palmitoylglycerol 3-phosphate; enzyme: Glycerol-3-phosphate O-acyltransferase (GPT2, SCT1)
3. Palmityl-CoA + 1-palmitoylglycerol 3-phosphate => Coenzyme A + PA(12:0/15:1(11Z)); enzyme: oleoyl-CoA: lysophosphatidate acyltransferase (LOA1, ALE1, TGL4, SLC1, TGL5)
4. Transport: PA(12:0/15:1(11Z)) [Mitochondrial Outer Membrane] => PA(12:0/15:1(11Z)) [Inner Membrane]; transporter: Ups1/Mdm35p heterodimer (UPS1, MDM35)
5. Transport: PA(12:0/15:1(11Z)) [Endoplasmic Reticulum] => PA(12:0/15:1(11Z)) [Mitochondrial Outer Membrane]; transporter: ERMES COMPLEX (MMM1, MDM12, MDM10, MDM34)
6. Cytidine triphosphate + Hydrogen Ion + PA(12:0/15:1(11Z)) => CDP-DG(12:0/15:1(11Z)) + Pyrophosphate; enzyme: Phosphatidate cytidylyltransferase (CDS1, TAM41); EC 2.7.7.41
7. CDP-DG(12:0/15:1(11Z)) + Glycerol 3-phosphate => Cytidine monophosphate + PGP(16:0/16:0) + Hydrogen Ion; enzyme: CDP-diacylglycerol--glycerol-3-phosphate 3-phosphatidyltransferase (PGS1); EC 2.7.8.5
8. Water + PGP(16:0/16:0) => PG(16:0/16:0) + Phosphate; enzyme: Phosphatidylglycerophosphatase GEP4, mitochondrial (GEP4); EC 3.1.3.27
9. PG(16:0/16:0) + CDP-DG(16:1(9Z)/27:1(9Z)) => Cytidine monophosphate + CL(12:0/15:1(11Z)/16:1(9Z)/27:1(9Z)) + Hydrogen Ion; enzyme: Cardiolipin synthase (CMP-forming) (CRD1); EC 2.7.8.41
10. CL(12:0/15:1(11Z)/16:1(9Z)/27:1(9Z)) => CL(12:0/15:1(11Z)/16:1(9Z)/27:1(9Z)) (the change is not specified)
11. CL(12:0/15:1(11Z)/16:1(9Z)/27:1(9Z)) => 1-MLCL(0:0/16:0/16:0/16:0); enzyme: lipase Cldp1 (CENPK1137D_3078)
12. 1-MLCL(0:0/16:0/16:0/16:0) => 2-MLCL(16:0/16:0/16:0/0:0)
13. 2-MLCL(16:0/16:0/16:0/0:0) => 2-MLCL(16:0/16:0/16:0/0:0) (the change is not specified)
14. 2-MLCL(16:0/16:0/16:0/0:0) => CL(12:0/15:1(11Z)/16:1(9Z)/27:1(9Z)); enzyme: transacylase Taz1p (CENPK1137D_1833)

References
PMID 8196651, PMID 7961476, PMID 15210723, PMID 7476212, PMID 8789261, PMID 9169874, PMID 11544256, PMID 8196765, PMID 24374639, PMID 7608137, PMID 1332308, PMID 8972579, PMID 8203164

Pathway: Cardiolipin Biosynthesis CL(12:0/15:1(11Z)/16:1(9Z)/27:1(9Z)) (SMP0006197, PW006995)